One subsystem of Model Exported from COBRA Toolbox (emilpaulitz/PCM), a genome-scale metabolic model of an organism or community that the file does not name: 4 reactions and 2 genes.

1. isopentenyl-diphosphate Delta3-Delta2-isomerase, EC 5.3.3.2
   [PR0101] Isopentenyl_diphosphate + 0.000255203 prot_G00756 => Dimethylallyl_diphosphate  (chloroplast)
   Genes: ATTsu_0_3G11880

2. isopentenyl-diphosphate Delta3-Delta2-isomerase (reversible), EC 5.3.3.2
   Dimethylallyl_diphosphate + 0.000255203 prot_G00756 => [PR0101] Isopentenyl_diphosphate  (chloroplast)
   Genes: ATTsu_0_3G11880

3. isopentenyl-diphosphate Delta3-Delta2-isomerase, EC 5.3.3.2
   [PR0101] Isopentenyl_diphosphate + 0.000259662 prot_G01562 => Dimethylallyl_diphosphate  (chloroplast)
   Genes: ATTsu_0_5G24200

4. isopentenyl-diphosphate Delta3-Delta2-isomerase (reversible), EC 5.3.3.2
   Dimethylallyl_diphosphate + 0.000259662 prot_G01562 => [PR0101] Isopentenyl_diphosphate  (chloroplast)
   Genes: ATTsu_0_5G24200

Genes: ATTsu_0_3G11880, ATTsu_0_5G24200

Subsystem: MetaCyc:mevalonate pathway I (eukaryotes and bacteria)